One subsystem of 2016_01_18_meoh_models (marichards/methanococcus), a genome-scale metabolic model of an organism or community that the file does not name: 45 reactions and 71 genes.

- H2O [cytosol] + ATP [cytosol] + Phosphate [extracellular space] -> H+ [cytosol] + 2 Phosphate [cytosol] + ADP [cytosol]. Orthophosphate-ABC transport (EC 3.6.3.27, 3.A.1.7.-, 7.3.2.1), encoded by mmp1098 and (mmp0345 or mmp1095) and mmp1097 and mmp1096 and mmp1099.
- H+ [extracellular space] + K+ [cytosol] <-> H+ [cytosol] + K+ [extracellular space]. potassium transport out via proton antiport (EC 2.A.37.-.-), encoded by mmp0027 or mmp0484 or mmp1430 or mmp1599.
- H2O [cytosol] + ATP [cytosol] + Nitrate [extracellular space] -> H+ [cytosol] + Phosphate [cytosol] + ADP [cytosol] + Nitrate [cytosol]. Nitrate-ABC transport (EC 3.6.3.26, 7.3.2.e), encoded by mmp1260 or mmp1197 or mmp1198.
- Na+ [extracellular space] + L-Proline [extracellular space] <-> Na+ [cytosol] + L-Proline [cytosol]. Na+:proline symport, encoded by (mmp1700 or mmp0220) or mmp0221.
- H2O [cytosol] + ATP [cytosol] + L-Proline [extracellular space] -> H+ [cytosol] + Phosphate [cytosol] + ADP [cytosol] + L-Proline [cytosol]. L-Proline-ABC transport (EC 3.6.3.22), encoded by mmp0866 or mmp0867 or mmp0868.
- H2O [cytosol] + ATP [cytosol] + Taurine [extracellular space] -> H+ [cytosol] + Phosphate [cytosol] + ADP [cytosol] + Taurine [cytosol]. Taurine-ABC transport (EC 3.6.3.36, 3.A.1.17.-), encoded by mmp1260 or mmp1197 or mmp1198.
- Phosphate [extracellular space] + 3 Na+ [extracellular space] <-> Phosphate [cytosol] + 3 Na+ [cytosol]. PIt8 (EC 2.A.58.-.-), encoded by mmp0666.
- H2O [cytosol] + ATP [cytosol] + L-Glutamine [extracellular space] -> H+ [cytosol] + Phosphate [cytosol] + ADP [cytosol] + L-Glutamine [cytosol]. L-Glutamine-ABC transport (EC 3.6.3.21, 7.4.2.1), encoded by mmp1224 or mmp0229 or mmp0455.
- H2O [cytosol] + ATP [cytosol] + BET [extracellular space] -> H+ [cytosol] + Phosphate [cytosol] + ADP [cytosol] + BET [cytosol]. Betaine-ABC transport (EC 3.A.1.12.-), encoded by mmp0866 or mmp0867 or mmp0868.
- H+ [extracellular space] + HYXN [extracellular space] <-> H+ [cytosol] + HYXN [cytosol]. Hypoxanthine ion-coupled transport, encoded by mmp0681 or mmp0689.
- H2O [cytosol] + ATP [cytosol] + Fe2+ [extracellular space] -> H+ [cytosol] + Phosphate [cytosol] + ADP [cytosol] + Fe2+ [cytosol]. iron (II) transport via ABC system, encoded by mmp0630.
- Cl- [extracellular space] <-> Cl- [cytosol]. chlorideion transport out via diffusion, no gene assigned.
- H+ [extracellular space] + Formate [extracellular space] <-> H+ [cytosol] + Formate [cytosol]. formate transport in via proton symport, encoded by mmp1301.
- H+ [extracellular space] + Cytosine [extracellular space] <-> H+ [cytosol] + Cytosine [cytosol]. cytosine transport in via proton symport, encoded by mmp0789.
- 2 H+ [cytosol] + Na+ [extracellular space] <-> 2 H+ [extracellular space] + Na+ [cytosol]. Proton sodium antiport, encoded by mmp0100 or mmp0587 or mmp0679 or mmp0707 or mmp0864.
- H+ [extracellular space] + Uracil [extracellular space] <-> H+ [cytosol] + Uracil [cytosol]. Uracil ion-coupled transport (EC 2.A.40.-.-), encoded by mmp0681 or mmp0689.
- H2O [cytosol] + ATP [cytosol] + Thiamin [extracellular space] -> H+ [cytosol] + Phosphate [cytosol] + ADP [cytosol] + Thiamin [cytosol]. Thiamin-ABC transport (EC 7.6.2.p), encoded by mmp0110 or mmp1518.
- Urea [extracellular space] <-> Urea [cytosol]. Urea transport via facilitate diffusion, no gene assigned.
- H2O [cytosol] + ATP [cytosol] + fe3 [extracellular space] -> H+ [cytosol] + Phosphate [cytosol] + ADP [cytosol] + fe3 [cytosol]. Fe3+-ABC transport (EC 3.6.3.30, 7.2.2.e), encoded by (mmp0108 and mmp0109 and mmp0110) or (mmp0196 and mmp0197 and mmp0198) or (mmp1181 and mmp1182 and mmp1183).
- H2O [cytosol] -> H2O [extracellular space]. H2Ot5, no gene assigned.
- CO2 [extracellular space] <-> CO2 [cytosol]. CO2 transport via diffusion, no gene assigned.
- Nicotinamide ribonucleotide [extracellular space] -> Nicotinamide ribonucleotide [cytosol]. NMN permease, no gene assigned.
- H2O [cytosol] + ATP [cytosol] + Cu2+ [extracellular space] -> H+ [cytosol] + Phosphate [cytosol] + ADP [cytosol] + Cu2+ [cytosol]. Copper transport via ABC system, encoded by mmp1165 or mmp1641.
- H+ [cytosol] + Phosphate [cytosol] + ADP [cytosol] + Ca2+ [extracellular space] -> H2O [cytosol] + ATP [cytosol] + Ca2+ [cytosol]. calcium efflux  via ABC system (EC 3.6.3.-, 3.6.3.8, 7.2.2.h), encoded by mmp0510 or mmp0720.
- NH3 [extracellular space] -> NH3 [cytosol]. Ammonia transport via diffusion, encoded by mmp0068 and mmp0065.
- Acetate [extracellular space] <-> Acetate [cytosol]. Acetate transport, no gene assigned.
- Na+ [extracellular space] + L-Alanine [extracellular space] <-> L-Alanine [cytosol] + Na+ [cytosol]. L-Alanine permease, encoded by mmp1511.
- Na+ [extracellular space] + D-Alanine [extracellular space] <-> D-Alanine [cytosol] + Na+ [cytosol]. D-Alanine permease, encoded by mmp1511.
- N2 [extracellular space] <-> N2 [cytosol]. Nitrogen exchange, diffusion, no gene assigned.
- H2S [extracellular space] <-> H2S [cytosol]. h2s transport (diffusion), no gene assigned.
- H2O [cytosol] + ATP [cytosol] + Ni2+ [extracellular space] -> H+ [cytosol] + Phosphate [cytosol] + ADP [cytosol] + Ni2+ [cytosol]. Nickel-ABC transport (EC 3.6.3.24, 7.2.2.i), no gene assigned.
- CO [cytosol] <-> CO [extracellular space]. CO transporter via diffusion, no gene assigned.
- H2O [cytosol] + ATP [cytosol] + Molybdenum [extracellular space] <-> H+ [cytosol] + Phosphate [cytosol] + ADP [cytosol] + Molybdenum [cytosol]. ATP-Dependent Molybdenum transport, encoded by (mmp0205 and mmp0206 and mmp0207) or (mmp0504 and mmp0505 and mmp0506) or (mmp0514 and mmp0515 and mmp0516) or (mmp1650 and mmp1651 and mmp1652).
- Lipid tetrasaccharide Thr[c0] [cytosol] <-> Lipid tetrasaccharide Thr[e0] [extracellular space]. Tetrasaccharide flippase, no gene assigned.
- H+ [cytosol] + Indoleacetate [cytosol] <-> H+ [extracellular space] + Indoleacetate [extracellular space]. indole-3-acetate transport via proton symport, no gene assigned.
- H+ [extracellular space] + 4-Hydroxyphenylacetate [extracellular space] <-> H+ [cytosol] + 4-Hydroxyphenylacetate [cytosol]. Hydroxyphenylacetate transport via proton symport, no gene assigned.
- H+ [extracellular space] + PACT [extracellular space] <-> H+ [cytosol] + PACT [cytosol]. Phenylacetate transport via proton symport, no gene assigned.
- H2O [cytosol] + ATP [cytosol] + Ca2+ [extracellular space] -> H+ [cytosol] + Phosphate [cytosol] + ADP [cytosol] + Ca2+ [cytosol]. calcium transport via ABC system (EC 3.6.3.-), encoded by mmp0520 or mmp0710.
- Selenate [extracellular space] <-> Selenate [cytosol]. Selenate transport, no gene assigned.
- H2 [extracellular space] <-> H2 [cytosol]. Hydrogen transport via diffusion, no gene assigned.
- Methane [extracellular space] <-> Methane [cytosol]. Methane transport via diffusion, no gene assigned.
- Mg [cytosol] <-> Mg [extracellular space]. magnesium transport in/out via permease (no H+) (EC 1.A.35.-.-), encoded by mmp0711 or mmp1108.
- H2O [cytosol] + Mg [extracellular space] + ATP [cytosol] -> H+ [cytosol] + Mg [cytosol] + Phosphate [cytosol] + ADP [cytosol]. magnesium transport via ABC system (EC 3.6.3.2, 7.2.2.m), no gene assigned.
- Co2+ [cytosol] <-> Co2+ [extracellular space]. cobalt transport in/out via permease (no H+), encoded by mmp0711 or mmp1108.
- H2O [cytosol] + ATP [cytosol] + Co2+ [extracellular space] -> H+ [cytosol] + Phosphate [cytosol] + ADP [cytosol] + Co2+ [cytosol]. Cobalt-ABC transport, encoded by (mmp0888 and mmp0886) or (mmp1482 and mmp1483 and mmp1484).

Genes: mmp0711, mmp1108, mmp1098, mmp0345, mmp1095, mmp1097, mmp1096, mmp1099, mmp0027, mmp0484, mmp1430, mmp1599, mmp1260, mmp1197, mmp1198, mmp1700, mmp0220, mmp0221, mmp0866, mmp0867, mmp0868, mmp0666, mmp1224, mmp0229, mmp0455, mmp0681, mmp0689, mmp0630, mmp1301, mmp0789, mmp0100, mmp0587, mmp0679, mmp0707, mmp0864, mmp0110, mmp1518, mmp0108, mmp0109, mmp0196, mmp0197, mmp0198, mmp1181, mmp1182, mmp1183, mmp1165, mmp1641, mmp0510, mmp0720, mmp0068, mmp0065, mmp1511, mmp0205, mmp0206, mmp0207, mmp0504, mmp0505, mmp0506, mmp0514, mmp0515, mmp0516, mmp1650, mmp1651, mmp1652, mmp0888, mmp0886, mmp1482, mmp1483, mmp1484, mmp0520, mmp0710

Subsystem: Transport